One subsystem of Model Exported from COBRA Toolbox (emilpaulitz/PCM), a genome-scale metabolic model of Arabidopsis thaliana: 6 reactions and 23 genes.

1. D-Fructose-1,6-bisphosphate 1-phosphohydrolase, EC 3.1.3.11
   H2O, water + Fructose 1,6-bisphosphate => Orthophosphate + 2 H+, proton + D-Fructose 6-phosphate  (chloroplast)
   Genes: T459_23150 or T459_25306 or lcl_AYRZ02000009.1_prot_PHT72365.1_802

2. D-fructose-1,6-bisphosphate D-glyceraldehyde-3-phosphate-lyase (glycerone-phosphate-forming), EC 4.1.2.13
   Fructose 1,6-bisphosphate <=> 4 H+, proton + Dihydroxyacetone phosphate + Glyceraldehyde 3-phosphate  (chloroplast)
   Genes: T459_01409 or T459_04259 or T459_06243 or T459_26752 or lcl_AYRZ02000001.1_prot_PHT93527.1_1409 or lcl_AYRZ02000002.1_prot_PHT89146.1_193 or lcl_AYRZ02000002.1_prot_PHT91130.1_2177 or lcl_AYRZ02000011.1_prot_PHT67265.1_86

3. alpha-D-Glucose 6-phosphate ketol-isomerase, EC 5.3.1.9
   alpha-D-Glucose 6-phosphate <=> D-Fructose 6-phosphate  (chloroplast)
   Genes: T459_12781

4. UDP-glucose:D-fructose-6-phosphate 2-alpha-D-glucosyltransferase, EC 2.4.1.14
   UDP-Glucose + D-Fructose 6-phosphate => Uridine diphosphate + H+, proton + Sucrose 6'-phosphate  (chloroplast)
   Genes: Potri.018G124700 or Potri.018G025100 or Potri.006G064300 or Potri.017G057800 or Potri.013G095500 or Potri.001G317600
   Note: Evidence and GPR from Uniprot or BRENDA

5. sucrose-6F-phosphate phosphohydrolase, EC 3.1.3.24
   H2O, water + Sucrose 6'-phosphate => Orthophosphate + 2 H+, proton + Sucrose  (chloroplast)
   Genes: Potri.006G199800 or Potri.008G013300 or Potri.016G066100
   Note: Evidence and GPR from Uniprot or BRENDA

6. ATP:3-phospho-D-glycerate 1-phosphotransferase, EC 2.7.2.3
   Adenosine 5-triphosphate + 3-Phosphoglycerate <=> Adenosine 5-diphosphate + 3-Phospho-D-glyceroyl phosphate  (chloroplast)
   Genes: lcl_AYRZ02000007.1_prot_PHT77520.1_2445 or lcl_AYRZ02000007.1_prot_PHT77521.1_2446

Subsystem: MetaCyc:sucrose biosynthesis I (from photosynthesis)